A KEGG organism pathway
Organism: Acinetobacter baumannii AC29 (Prokaryotes > Bacteria > other Gammaproteobacteria > Acinetobacter)
Genes are placed on KEGG's reference pathway by orthology. The organism may not use every step.

Reaction sequence 1:
Step 1: D-Fructose 6-phosphate + D-Glyceraldehyde 3-phosphate <=> D-Erythrose 4-phosphate + D-Xylulose 5-phosphate (R01067, EC 2.2.1.1). Catalysed by transketolase: BL01_11560, BL01_11565, BL01_18230.
Step 2: D-Erythrose 4-phosphate + D-Fructose 6-phosphate <=> Sedoheptulose 7-phosphate + D-Glyceraldehyde 3-phosphate. Sedoheptulose 7-phosphate + D-Glyceraldehyde 3-phosphate <=> D-Erythrose 4-phosphate + D-Fructose 6-phosphate (R08575, EC 2.2.1.2). Catalysed by transaldolase: BL01_14375.
Step 3: Sedoheptulose 7-phosphate + D-Glyceraldehyde 3-phosphate <=> D-Ribose 5-phosphate + D-Xylulose 5-phosphate (R01641, EC 2.2.1.1). Catalysed by transketolase: BL01_11560, BL01_11565, BL01_18230.
Step 4: D-Xylulose 5-phosphate <=> D-Ribulose 5-phosphate. D-Ribulose 5-phosphate <=> D-Xylulose 5-phosphate (R01529, EC 5.1.3.1). Catalysed by ribulose-phosphate 3-epimerase: BL01_11030.
Step 5: D-Ribulose 5-phosphate <=> D-Ribose 5-phosphate. D-Ribose 5-phosphate <=> D-Ribulose 5-phosphate (R01056, EC 5.3.1.6). Catalysed by ribose 5-phosphate isomerase A: BL01_00470.

Reaction sequence 2 (genes listed for only part of it):
Step 1: beta-D-Glucose 6-phosphate => D-Glucono-1,5-lactone 6-phosphate. Reaction R02736 or R10907. No gene is listed for this step.
Step 2: D-Glucono-1,5-lactone 6-phosphate => 6-Phospho-D-gluconate. D-Glucono-1,5-lactone 6-phosphate + H2O <=> 6-Phospho-D-gluconate (R02035, EC 3.1.1.31). Catalysed by 6-phosphogluconolactonase: BL01_03445.
Step 3: 6-Phospho-D-gluconate => D-Ribulose 5-phosphate. Reaction R01528 or R10221. No gene is listed for this step.
Step 4: D-Ribulose 5-phosphate <=> D-Xylulose 5-phosphate. Reaction R01529 (BL01_11030), as in step 4 of reaction sequence 1.
Step 5: From the product of step 3: D-Ribulose 5-phosphate <=> D-Ribose 5-phosphate. Reaction R01056 (BL01_00470), as in step 5 of reaction sequence 1.
Step 6: D-Ribose 5-phosphate + D-Xylulose 5-phosphate <=> Sedoheptulose 7-phosphate + D-Glyceraldehyde 3-phosphate. Reaction R01641 (BL01_11560, BL01_11565, BL01_18230), as in step 3 of reaction sequence 1.
Step 7: Sedoheptulose 7-phosphate + D-Glyceraldehyde 3-phosphate <=> D-Erythrose 4-phosphate + D-Fructose 6-phosphate. Reaction R08575 (BL01_14375), as in step 2 of reaction sequence 1.
Step 8: D-Erythrose 4-phosphate + D-Xylulose 5-phosphate <=> D-Fructose 6-phosphate + D-Glyceraldehyde 3-phosphate. Reaction R01067 (BL01_11560, BL01_11565, BL01_18230), as in step 1 of reaction sequence 1.
Step 9: D-Fructose 6-phosphate <=> alpha-D-Glucose 6-phosphate. alpha-D-Glucose 6-phosphate <=> D-Fructose 6-phosphate (R13199, EC 5.3.1.9). Catalysed by glucose-6-phosphate isomerase: BL01_01380.
Step 10: alpha-D-Glucose 6-phosphate <=> beta-D-Glucose 6-phosphate (R02739, EC 5.3.1.9). Catalysed by glucose-6-phosphate isomerase: BL01_01380.

Reaction sequence 3 (genes listed for only part of it):
Step 1: beta-D-Glucose 6-phosphate => D-Glucono-1,5-lactone 6-phosphate. Reaction R02736. No gene is listed for this step.
Step 2: D-Glucono-1,5-lactone 6-phosphate => 6-Phospho-D-gluconate. Reaction R02035 (BL01_03445), as in step 2 of reaction sequence 2.
Step 3: 6-Phospho-D-gluconate => 2-Dehydro-3-deoxy-6-phospho-D-gluconate. 6-Phospho-D-gluconate <=> 2-Dehydro-3-deoxy-6-phospho-D-gluconate + H2O (R02036, EC 4.2.1.12). Catalysed by phosphogluconate dehydratase: BL01_17100.
Step 4: 2-Dehydro-3-deoxy-6-phospho-D-gluconate <=> D-Glyceraldehyde 3-phosphate + Pyruvate (R05605, EC 4.1.2.14). Catalysed by 2-dehydro-3-deoxyphosphogluconate aldolase / (4S)-4-hydroxy-2-oxoglutarate aldolase: BL01_17095.

Further reactions:
  D-Fructose 1,6-bisphosphate <=> D-Glyceraldehyde 3-phosphate. D-Fructose 1,6-bisphosphate <=> Glycerone phosphate + D-Glyceraldehyde 3-phosphate (R01068, EC 4.1.2.13). Catalysed by fructose-bisphosphate aldolase, class II: BL01_12390.
  D-Ribose 5-phosphate <=> 5-Phospho-alpha-D-ribose 1-diphosphate. ATP + D-Ribose 5-phosphate <=> AMP + 5-Phospho-alpha-D-ribose 1-diphosphate (R01049, EC 2.7.6.1). Catalysed by ribose-phosphate pyrophosphokinase: BL01_07845, BL01_16000.
  D-Glyceraldehyde 3-phosphate => 3-Phospho-D-glycerate. D-Glyceraldehyde 3-phosphate + NADP+ + H2O <=> 3-Phospho-D-glycerate + NADPH + H+ (R01058, EC 1.2.1.9). Catalysed by glyceraldehyde-3-phosphate dehydrogenase (NADP+): BL01_17080.
  D-Fructose 1,6-bisphosphate => D-Fructose 6-phosphate. D-Fructose 1,6-bisphosphate + H2O <=> D-Fructose 6-phosphate + Orthophosphate (R00762, EC 3.1.3.11). Catalysed by fructose-1,6-bisphosphatase I: BL01_06005.
  alpha-D-Glucose 6-phosphate <=> beta-D-Fructose 6-phosphate (R02740, EC 5.3.1.9). Catalysed by glucose-6-phosphate isomerase: BL01_01380.
  D-Gluconic acid => 6-Phospho-D-gluconate. ATP + D-Gluconic acid <=> ADP + 6-Phospho-D-gluconate (R01737, EC 2.7.1.12). Catalysed by gluconokinase: BL01_17085.
  D-Gluconic acid <=> 2-Keto-D-gluconic acid. D-Gluconic acid + NADP+ <=> 2-Keto-D-gluconic acid + NADPH + H+ (R01739, EC 1.1.1.215). Catalysed by glyoxylate/hydroxypyruvate/2-ketogluconate reductase: BL01_09305.
  alpha-D-Ribose 1-phosphate <=> D-Ribose 5-phosphate (R01057, EC 5.4.2.2). Catalysed by phosphomannomutase / phosphoglucomutase: BL01_11755.
  D-Glucose => D-Glucono-1,5-lactone. D-Glucose + Ubiquinone <=> D-Glucono-1,5-lactone + Ubiquinol (R06620, EC 1.1.5.2). Catalysed by quinoprotein glucose dehydrogenase: BL01_04220, BL01_10555, BL01_16245.

Name of this pathway: Pentose phosphate pathway - Acinetobacter baumannii AC29
KEGG pathway abw00030
Class: Metabolism > Carbohydrate metabolism

Modules complete in this genome:
  PRPP biosynthesis, ribose-5P => PRPP (M00005)
  Pentose phosphate pathway, non-oxidative phase, fructose-6P => ribose-5P (M00007)
